filtered-Reactions.tbl (DriesClose/Validation-PaRMMoSaHN): adenine and adenosine salvage II
Organism: an organism or community that the file does not name
4 reactions and 2 genes.

1. AMP:diphosphate phospho-D-ribosyltransferase, EC 2.4.2.7
   PRPP + Adenine => H+ + AMP + PPi  (cytosol)
   Genes: KMAKEL_17280

2. GMP:diphosphate 5-phospho-alpha-D-ribosyltransferase, EC 2.4.2.22
   PRPP + Guanine => H+ + PPi + GMP  (cytosol)
   Genes: KMAKEL_14750 or KMAKEL_17280

3. 1-(5'-Phosphoribosyl)-5-amino-4-imidazolecarboxamide:pyrophosphate phosphoribosyltransferase, EC 2.4.2.7
   PRPP + 5-Amino-4-imidazolecarboxyamide => H+ + PPi + AICAR  (cytosol)
   Genes: KMAKEL_17280

4. adenine phosphoribosyltransferase, EC 2.4.2.7
   H+ + PPi + AICAR <=> PRPP + C04051  (cytosol)
   Genes: KMAKEL_17280